Chlorocyclohexane and chlorobenzene degradation in Bradyrhizobium japonicum (strain USDA 110)
Subsystem of Path2Models BMID000000140454, a genome-scale metabolic model of Bradyrhizobium japonicum (strain USDA 110). It holds 38 reactions and 27 genes.
The model assigns no subsystems; reactions are grouped by the KEGG pathway of their KEGG reaction, so a group may be only a fragment of its pathway. Arrows are two-way because the pipeline did not curate directions.

- H(+) + 3-Chloro-2-hydroxymuconic semialdehyde <-> 3-chlorocatechol + dioxygen in the intracellular. 3-chlorocatechol:oxygen 1,2-oxidoreductase (decyclizing) (EC 1.13.11.39), encoded by bll5282.
- 2 H(+) + 2-chloro-cis,cis-muconate(2-) <-> 3-chlorocatechol + dioxygen in the intracellular. catechol:oxygen 1,2-oxidoreductase (EC 1.13.11.1), encoded by blr0926 or MetaCyc_GJEJ_2703_MONOMER.
- H2O + NADP(+) + benzene-1,2,4-triol <-> H(+) + hydroquinone + dioxygen + NADPH in the intracellular. R06851 (EC 1.14.13.-), encoded by blr7582.
- H(+) + NADH(2-) + dioxygen + chlorobenzene <-> (1R,2R)-3-chlorocyclohexa-3,5-diene-1,2-diol + NAD(+) in the intracellular. R06856 (EC 1.14.12.-), encoded by blr4922.
- H(+) + NADH(2-) + dioxygen + 1,2,4-trichlorobenzene <-> (1S,2R)-3,4,6-trichlorocyclohexa-3,5-diene-1,2-diol + NAD(+) in the intracellular. R06831 (EC 1.14.12.-), encoded by blr4922.
- H(+) + Cl(-) + 2-chloro-3-oxoadipate + 2 NAD(+) <-> 2 H(+) + 2 NADH(2-) + 2,5-dichloro-4-oxohex-2-enedioate(2-) in the intracellular. 3-oxoadipate:NAD(P)+ oxidoreductase (EC 1.3.1.32), encoded by bll0995.
- H2O + 2,5-dichloro-trans-dienelactone <-> H(+) + 2,5-dichloro-4-oxohex-2-enedioate(2-) in the intracellular. 4-carboxymethylenebut-2-en-4-olide lactonohydrolase (EC 3.1.1.45), encoded by bll0837 or bll6841.
- H(+) + NADH(2-) + benzene + dioxygen <-> cis-1,2-dihydrobenzene-1,2-diol + NAD(+) in the intracellular. benzene,NADH:oxygene 1,2-oxidoreductase (EC 1.14.12.3), encoded by bll7906 or blr2831 or blr7998.
- Cl(-) + maleylacetate + NAD(+) <-> NADH(2-) + 2-chloromaleylacetate in the intracellular. R05355 (EC 1.3.1.32), encoded by bll0995.
- H2O + cis-2-chloro-4-carboxylatomethylenebut-2-en-1,4-olide <-> H(+) + 2-chloromaleylacetate in the intracellular. R05511 (EC 3.1.1.45), encoded by bll0837 or bll6841.
- H2O + 2,6-dichloro-p-hydroquinone + NAD(+) <-> H(+) + NADH(2-) + dioxygen + 2,6-dichlorophenol in the intracellular. R05448 (EC 1.14.13.-), encoded by blr7582.
- H(+) + NADH(2-) + dioxygen + 1,2,3,4-tetrachlorobenzene <-> (1R,2S)-3,4,5,6-tetrachlorocyclohexa-3,5-diene-1,2-diol + NAD(+) in the intracellular. R09130 (EC 1.14.12.-), encoded by blr4922.
- H(+) + dioxygen + NADPH + 1,2,3,4-tetrachlorobenzene <-> NADP(+) + (1R,2S)-3,4,5,6-tetrachlorocyclohexa-3,5-diene-1,2-diol in the intracellular. R09131 (EC 1.14.12.-), encoded by blr4922.
- H(+) + Cl(-) + 2 NADP(+) + 2,4-Dichloro-3-oxoadipate <-> 2 H(+) + 2 NADPH + 2,3,5-trichloromaleylacetic acid in the intracellular. 2,4-dichloro-3-oxoadipate:NADP+ oxidoreductase (EC 1.3.1.32), encoded by bll0995.
- H(+) + Cl(-) + 2 NAD(+) + 2,4-Dichloro-3-oxoadipate <-> 2 H(+) + 2 NADH(2-) + 2,3,5-trichloromaleylacetic acid in the intracellular. 2,4-dichloro-3-oxoadipate:NAD+ oxidoreductase (EC 1.3.1.32), encoded by bll0995.
- H2O + 2,3,5-Trichlorodienelactone <-> H(+) + 2,3,5-trichloromaleylacetic acid in the intracellular. 2,3,5-trichlorodienelactone lactonohydrolase (EC 3.1.1.45), encoded by bll0837 or bll6841.
- H2O + 2,6-dichloro-p-hydroquinone + Cl(-) + 2 NAD(+) <-> H(+) + 2 NADH(2-) + dioxygen + 2,4,6-trichlorophenol in the intracellular. R05449 (EC 1.14.13.-), encoded by blr7582.
- H2O + Cl(-) + 5-chlorohydroxyquinol + 2 NAD(+) <-> H(+) + 2 NADH(2-) + 2,5-dichloro-p-quinol + dioxygen in the intracellular. R05446 (EC 1.14.13.-), encoded by blr2831 or blr7998.
- H(+) + 2,3,5-trichloro-cis,cis-muconate(2-) <-> dioxygen + 3,4,6-trichlorocatechol in the intracellular. catechol:oxygen 1,2-oxidoreductase (EC 1.13.11.1), encoded by blr0926.
- 2 H(+) + maleylacetate <-> dioxygen + benzene-1,2,4-triol in the intracellular. Benzene-1,2,4-triol:oxygen 1,2-oxidoreductase (decyclizing) (EC 1.13.11.37), encoded by bll2679.
- H2O + NADP(+) + benzene-1,2,4-triol <-> H(+) + dioxygen + resorcinol + NADPH in the intracellular. Resorcinol,NADPH:oxogen oxidoreductase (2-hydroxylating) (EC 1.14.13.7), encoded by blr4222.
- CO(2) + H2O + succinate(2-) + 2,4-dichlorophenol + glyoxylate <-> 2-oxoglutarate + dioxygen + (2,4-dichlorophenoxy)acetate in the intracellular. 2,4-dichlorophenoxyacetate alpha-ketoglutarate dioxygenase (EC 1.14.11.-), encoded by bll1493.
- dioxygen + 2 (4-chlorophenoxy)acetate <-> 2 4-chlorophenol + 2 glyoxylate in the intracellular. R05493 (EC 1.14.11.-), encoded by bll1493.
- H(+) + 5-Chloro-2-hydroxymuconic semialdehyde <-> 4-chlorocatechol + dioxygen in the intracellular. R05406 (EC 1.13.11.2), encoded by bll2967 or blr3819.
- 2 H(+) + 3-chloro-cis,cis-muconate(2-) <-> 4-chlorocatechol + dioxygen in the intracellular. R04258 (EC 1.13.11.1), encoded by blr0926 or MetaCyc_GJEJ_2703_MONOMER.
- H(+) + tetrachloro-cis,cis-muconate(2-) <-> dioxygen + tetrachlorocatechol in the intracellular. tetrachlorocatechol:oxygen 1,2-oxidoreductase (EC 1.13.11.1), encoded by blr0926.
- H2O + trans-dienelactone <-> H(+) + maleylacetate in the intracellular. 4-carboxymethylenebut-2-en-4-olide lactonohydrolase (EC 3.1.1.45), encoded by bll0837 or bll6841 or MetaCyc_GJEJ_845_MONOMER or MetaCyc_GJEJ_6892_MONOMER.
- H2O + 4-carboxylatomethylenebut-2-en-4-olide <-> H(+) + maleylacetate in the intracellular. 4-Carboxymethylenebut-2-en-4-olide lactonohydrolase (EC 3.1.1.45), encoded by bll0837 or bll6841 or MetaCyc_GJEJ_845_MONOMER or MetaCyc_GJEJ_6892_MONOMER.
- H2O + beta-hexachlorocyclohexane <-> H(+) + Cl(-) + beta-2,3,4,5,6-Pentachlorocyclohexanol in the intracellular. beta-hexachlorocyclohexane halidohydrolase (EC 3.8.1.5), encoded by blr1087.
- H2O + beta-2,3,4,5,6-Pentachlorocyclohexanol <-> H(+) + Cl(-) + beta-2,3,5,6-Tetrachloro-1,4-cyclohexanediol in the intracellular. beta-2,3,4,5,6-Pentachlorocyclohexanol halidohydrolase (EC 3.8.1.5), encoded by blr1087.
- H2O + (3R,6R)-1,3,4,6-tetrachlorocyclohexa-1,4-diene <-> H(+) + 2,4,5-trichlorocyclohexa-2,5-dien-1-ol + Cl(-) in the intracellular. 1,3,4,6-tetrachloro-1,4-cyclohexadiene chlorohydrolase (EC 3.8.1.5), encoded by blr1087 or MetaCyc_GJEJ_1096_MONOMER.
- H2O + 2,4,5-trichlorocyclohexa-2,5-dien-1-ol <-> H(+) + Cl(-) + 2,5-dichloro-2,5-cyclohexadiene-1,4-diol in the intracellular. R05370 (EC 3.8.1.5), encoded by blr1087 or MetaCyc_GJEJ_1096_MONOMER.
- H(+) + glycolate + Cl(-) <-> chloroacetate + H2O in the intracellular. Chloroacetic acid halidohydrolase (EC 3.8.1.10, 3.8.1.2, 3.8.1.3, 3.8.1.9), encoded by bll7497 or blr4364 or blr7560 or MetaCyc_GJEJ_4390_MONOMER or MetaCyc_GJEJ_6878_MONOMER or MetaCyc_GJEJ_7615_MONOMER.
- H(+) + 3-chloro-cis,cis-muconate(2-) <-> CO(2) + Cl(-) + protoanemonin in the intracellular. R05390 (EC 5.5.1.1), encoded by blr8121.
- H2O + protoanemonin <-> H(+) + cis-Acetylacrylate in the intracellular. Protoanemonin lactonohydrolase (EC 3.1.1.45), encoded by bll0837 or bll6841.
- 2 H(+) + Cl(-) + 2,5-dichlorophenol <-> 2,4,5-trichlorocyclohexa-2,5-dien-1-ol in the intracellular. R05484, no gene assigned.
- H(+) + 1,2,4-trichlorobenzene + Cl(-) <-> (3R,6R)-1,3,4,6-tetrachlorocyclohexa-1,4-diene in the intracellular. R05483, no gene assigned.
- H(+) + 3-chloro-cis,cis-muconate(2-) <-> (2-chloro-5-oxo-2,5-dihydro-2-furyl)acetate in the intracellular. 2-Chloro-2,5-dihydro-5-oxofuran-2-acetate lyase (decyclizing) (EC 5.5.1.7), no gene assigned.

Genes: bll5282, blr7582, bll0837, bll6841, MetaCyc_GJEJ_845_MONOMER, MetaCyc_GJEJ_6892_MONOMER, blr0926, MetaCyc_GJEJ_2703_MONOMER, blr4922, blr1087, MetaCyc_GJEJ_1096_MONOMER, bll7497, blr4364, blr7560, MetaCyc_GJEJ_4390_MONOMER, MetaCyc_GJEJ_6878_MONOMER, MetaCyc_GJEJ_7615_MONOMER, bll0995, bll7906, blr2831, blr7998, bll2679, bll1493, bll2967, blr3819, blr8121, blr4222